Metabolite Repair in an organism or community that the file does not name
Subsystem of SRR9219860.asm1 (Gibbons-Lab/2021_microbiome_course_data), a genome-scale metabolic model of an organism or community that the file does not name. It holds 8 reactions and 2 genes.
The model file names no subsystems; reactions are grouped by the subsystem or pathway that their identifiers have in BiGG, VMH, KEGG or MetaCyc, so a group may be only a fragment of its pathway.

- H2O + NADH -> (R)-NADHX in the cytosol. NADH hydratase, encoded by k141_624_191 (can also be spontaneous).
- Adenosine 5'-(3-{5-[(2S)-5-carbamoyl-2-hydroxy-3,4-dihydropyridin-1-yl]-5-deoxy-?-D-ribofuranosyl} dihydrogen diphosphate) <-> (R)-NADHX in the cytosol. NADHX epimerase, encoded by k141_244_161.
- H2O + NADH -> Adenosine 5'-(3-{5-[(2S)-5-carbamoyl-2-hydroxy-3,4-dihydropyridin-1-yl]-5-deoxy-?-D-ribofuranosyl} dihydrogen diphosphate) in the cytosol. NADH hydratase, encoded by k141_624_191 (can also be spontaneous).
- ADP + Adenosine 5'-(3-{5-[(2S)-5-carbamoyl-2-hydroxy-3,4-dihydropyridin-1-yl]-5-deoxy-?-D-ribofuranosyl} dihydrogen diphosphate) -> AMP + H+ + NADH + Phosphate in the cytosol. NADHX dehydratase, encoded by k141_244_161.
- H2O + NADPH -> (R)-NADPHX in the cytosol. NADPH hydratase, encoded by k141_624_191 (can also be spontaneous).
- (R)-NADPHX <-> (S)-NADPHX in the cytosol. NADPHX epimerase, encoded by k141_244_161.
- ADP + (S)-NADPHX -> AMP + H+ + NADPH + Phosphate in the cytosol. NADPHX dehydratase, encoded by k141_244_161.
- H2O + NADPH -> (S)-NADPHX in the cytosol. NADPH hydratase, encoded by k141_624_191 (can also be spontaneous).